De Novo Triacylglycerol Biosynthesis TG(20:2(11Z,14Z)/18:4(6Z,9Z,12Z,15Z)/20:4(5Z,8Z,11Z,14Z)) (SMP0034644, PW035546)

Organism: Homo sapiens
Category: Metabolite Pathway / Metabolic

Description
A triglyceride (TG, triacylglycerol, TAG, or triacylglyceride) is an ester derived from glycerol and three fatty acids. Triglycerides are the main constituents of body fat in humans and other animals, as well as vegetable fat. They are also present in the blood to enable the bidirectional transference of adipose fat and blood glucose from the liver, and are a major component of human skin oils. (Wikipedia) De novo biosynthesis of triglycerides is also known as the phosphatidic acid pathway, and it is mainly associated with the liver and adipose tissue. All membrane-localized enzymes are coloured dark green in the image. First, dihydroxyacetone phosphate (or glycerone phosphate) from glycolysis is used by the cytosolic enzyme glycerol-3-phosphate dehydrogenase [NAD(+)] to synthesize sn-glycerol 3-phosphate. Second, the mitochondrial outer membrane enzyme glycerol-3-phosphate acyltransferase esterifies an acyl-group to the sn-1 position of sn-glycerol 3-phosphate to form 1-acyl-sn-glycerol 3-phosphate (lysophosphatidic acid or LPA). The next three steps are localized to the endoplasmic reticulum membrane. The enzyme 1-acyl-sn-glycerol-3-phosphate acyltransferase converts LPA into phosphatidic acid (1,2-diacyl-sn-glycerol 3-phosphate) by esterifying an acyl-group to the sn-2 position of the glycerol backbone. Next, magnesium-dependent phosphatidate phosphatase catalyzes the conversion of phosphatidic acid into diacylglycerol. Last, the enzyme diacylglycerol O-acyltransferase synthesizes triacylglycerol from diacylglycerol and a fatty acyl-CoA.

Proteins
Glycerol-3-phosphate acyltransferase 1, mitochondrial (GPAM, Q9HCL2); Glycerol-3-phosphate dehydrogenase [NAD(+)], cytoplasmic (GPD1, P21695); 1-acyl-sn-glycerol-3-phosphate acyltransferase alpha (AGPAT1, Q99943); Diacylglycerol O-acyltransferase 1 (DGAT1, O75907); Phosphatidate phosphatase LPIN1 (LPIN1, Q14693)

Metabolites
Arachidonyl-CoA; Coenzyme A; DG(20:2(11Z,14Z)/18:4(6Z,9Z,12Z,15Z)/0:0); Dihydroxyacetone phosphate; Eicosadienoyl-CoA; Glycerol 3-phosphate; Hydrogen Ion; LPA(20:2(11Z,14Z)/0:0); NAD; NADH; PA(20:2(11Z,14Z)/18:4(6Z,9Z,12Z,15Z)); Phosphate; Stearidonoyl-CoA; TG(20:2(11Z,14Z)/18:4(6Z,9Z,12Z,15Z)/20:4(5Z,8Z,11Z,14Z)); Water

Reactions and transport
1. NADH + Dihydroxyacetone phosphate + Hydrogen Ion => NAD + Glycerol 3-phosphate; catalysed by Glycerol-3-phosphate dehydrogenase [NAD(+)], cytoplasmic (GPD1)
2. Eicosadienoyl-CoA + Glycerol 3-phosphate => Coenzyme A + LPA(20:2(11Z,14Z)/0:0); catalysed by Glycerol-3-phosphate acyltransferase 1, mitochondrial (GPAM)
3. Stearidonoyl-CoA + LPA(20:2(11Z,14Z)/0:0) => Coenzyme A + PA(20:2(11Z,14Z)/18:4(6Z,9Z,12Z,15Z)); catalysed by 1-acyl-sn-glycerol-3-phosphate acyltransferase alpha (AGPAT1)
4. Water + PA(20:2(11Z,14Z)/18:4(6Z,9Z,12Z,15Z)) => DG(20:2(11Z,14Z)/18:4(6Z,9Z,12Z,15Z)/0:0) + Phosphate; catalysed by Phosphatidate phosphatase LPIN1 (LPIN1)
5. DG(20:2(11Z,14Z)/18:4(6Z,9Z,12Z,15Z)/0:0) + Arachidonyl-CoA => Coenzyme A + TG(20:2(11Z,14Z)/18:4(6Z,9Z,12Z,15Z)/20:4(5Z,8Z,11Z,14Z)); catalysed by Diacylglycerol O-acyltransferase 1 (DGAT1)

Linked pathways
Glycolysis via Dihydroxyacetone phosphate

References
PMID 18238778, PMID 21873652, PMID 16214399, PMID 8944226, PMID 24549054, PMID 7772607, PMID 14702039, PMID 17974005